A KEGG organism pathway
Organism: Serratia plymuthica S13 (Prokaryotes > Bacteria > Enterobacteria > Serratia)
Derived from the reference map by orthology, which does not show that the pathway is active here.

Reaction sequence 1 (genes listed for only part of it)
1) Pyruvate => (R)-2-Methylmalate. Reaction R07399. No gene is listed for this step.
2) (R)-2-Methylmalate <=> 2-Methylmaleate. (R)-2-Methylmalate <=> 2-Methylmaleate + H2O (R03896, EC 4.2.1.35). Catalysed by 3-isopropylmalate/(R)-2-methylmalate dehydratase large subunit: M621_03205; 3-isopropylmalate/(R)-2-methylmalate dehydratase small subunit: leuD (M621_03200).
3) 2-Methylmaleate <=> D-erythro-3-Methylmalate. 2-Methylmaleate + H2O <=> D-erythro-3-Methylmalate (R03898, EC 4.2.1.35). Catalysed by 3-isopropylmalate/(R)-2-methylmalate dehydratase large subunit: M621_03205; 3-isopropylmalate/(R)-2-methylmalate dehydratase small subunit: leuD.
4) D-erythro-3-Methylmalate <=> 2-Oxobutanoate. 2-Oxobutanoate + CO2 + NADH + H+ <=> D-erythro-3-Methylmalate + NAD+ (R00994, EC 1.1.1.85). Catalysed by 3-isopropylmalate dehydrogenase: M621_03210.

Further reactions
* Pyruvate => (S)-2-Acetolactate. (S)-2-Acetolactate + CO2 <=> 2 Pyruvate (R00226, EC 2.2.1.6). Catalysed by acetolactate synthase I/II/III large subunit: M621_03160, M621_03230, M621_17475, M621_18230, M621_21015, M621_24750; acetolactate synthase I/III small subunit: M621_03155, ilvH (M621_03235); acetolactate synthase II small subunit: ilvM (M621_24745).
* (S)-2-Acetolactate => (R)-Acetoin. (S)-2-Acetolactate <=> (R)-Acetoin + CO2 (R02948, EC 4.1.1.5). Catalysed by acetolactate decarboxylase: M621_18235.
* Itaconate <=> Itaconyl-CoA. ATP + Itaconate + CoA <=> ADP + Orthophosphate + Itaconyl-CoA (R02404, EC 6.2.1.5). Catalysed by succinyl-CoA synthetase alpha subunit: M621_06390; succinyl-CoA synthetase beta subunit: sucC (M621_06385).

This pathway is C5-Branched dibasic acid metabolism - Serratia plymuthica S13.
KEGG pathway sry00660
Class: Metabolism > Carbohydrate metabolism
